Lactobacillus reuteri MM2-3 (Tjmoutinho/Lactobacillus): Alanine, aspartate and glutamate metabolism
Organism: Limosilactobacillus reuteri MM2-3
10 reactions and 11 genes.
The model file names no subsystems; reactions are grouped by the subsystem or pathway that their identifiers have in BiGG, VMH, KEGG or MetaCyc, so a group may be only a fragment of its pathway.

reaction | equation | compartment | EC | gene rule | PMID
rxn00509_c: Succinate-semialdehyde:NADP+ oxidoreductase | H2O + NADP + 4-Oxobutanoate -> NADPH + Succinate + 2 H+ | cytosol | 1.2.1.16, 1.2.1.79 | 585517_._3_._peg_._440 | -
rxn00345_c: N-Acetyl-L-aspartate amidohydrolase | H2O + N-Acetyl-L-aspartate <-> Acetate + L-Aspartate | cytosol | 3.5.1.15 | 585517_._3_._peg_._1542 | -
rxn00340_c: L-Aspartate:ammonia ligase (AMP-forming) | ATP + NH3 + L-Aspartate -> PPi + AMP + 2 H+ + L-Asparagine | cytosol | 6.3.1.1, 6.3.5.4 | 585517_._3_._peg_._344 | -
rxn00260_c: L-Aspartate:2-oxoglutarate aminotransferase | 2-Oxoglutarate + L-Aspartate <-> L-Glutamate + Oxaloacetate | cytosol | 2.6.1.1 | 585517_._3_._peg_._1261 or 585517_._3_._peg_._392 or 585517_._3_._peg_._583 | -
rxn00187_c: L-Glutamate:ammonia ligase (ADP-forming) | ATP + NH3 + L-Glutamate -> ADP + Phosphate + L-Glutamine + H+ | cytosol | 6.3.1.2 | 585517_._3_._peg_._1768 | -
rxn00189_c: L-Glutamine amidohydrolase | H2O + L-Glutamine -> NH3 + L-Glutamate | cytosol | 3.5.1.2, 3.5.1.38, 6.3.5.4 | 585517_._3_._peg_._1715 | -
rxn01434_c: L-Citrulline:L-aspartate ligase (AMP-forming) | ATP + L-Aspartate + Citrulline <-> PPi + AMP + 2 H+ + L-Argininosuccinate | cytosol | 6.3.4.5 | 585517_._3_._peg_._1371 | -
rxn00802_c: 2-(Nomega-L-arginino)succinate arginine-lyase (fumarate-forming) | L-Argininosuccinate <-> L-Arginine + Fumarate | cytosol | 4.3.2.1 | 585517_._3_._peg_._1372 | -
rxn00508_c: Succinate-semialdehyde:NAD+ oxidoreductase | H2O + NAD + 4-Oxobutanoate -> NADH + Succinate + 2 H+ | cytosol | 1.2.1.16, 1.2.1.24 | 585517_._3_._peg_._440 | -
rxn00113_c: Carbon-dioxide:ammonia ligase (ADP-forming,carbamate-phosphorylating) | H2O + 2 ATP + CO2 + NH3 <-> 2 ADP + Phosphate + 3 H+ + Carbamoylphosphate | cytosol | 6.3.4.16, 6.3.4.16- | 585517_._3_._peg_._1616 | -